Lysine biosynthesis in Veillonellaceae bacterium DNF00626
Subsystem of 1588754.0 (lanl/friendlyNets), a genome-scale metabolic model of Veillonellaceae bacterium DNF00626. It holds 13 reactions and 7 genes.
The model file names no subsystems; reactions are grouped by the subsystem or pathway that their identifiers have in BiGG, VMH, KEGG or MetaCyc, so a group may be only a fragment of its pathway.

reaction | equation | compartment | EC | gene rule | PMID
L-aspartate-4-semialdehyde hydro-lyase [adding pyruvate and cyclizing; (2S,4S)-4-hydroxy-2,3,4,5-tetrahydrodipicolinate-forming] | Pyruvate + L-Aspartate4-semialdehyde <-> (2S,4S)-4-Hydroxy-2,3,4,5-tetrahydrodipicolinate + H2O + H+ | cytosol | 4.3.3.7 | WP_068720148.1 | -
2,3,4,5-tetrahydrodipicolinate:NADP+ 4-oxidoreductase | H2O + NADP + tetrahydrodipicolinate <-> NADPH + H+ + (2S,4S)-4-Hydroxy-2,3,4,5-tetrahydrodipicolinate | cytosol | - | WP_068720150.1 | -
2,3,4,5-tetrahydrodipicolinate:NAD+ 4-oxidoreductase | H2O + NAD + tetrahydrodipicolinate <-> NADH + H+ + (2S,4S)-4-Hydroxy-2,3,4,5-tetrahydrodipicolinate | cytosol | 1.17.1.8 | WP_068720150.1 | -
rxn03012 | L-2-Amino-6-oxopimelate -> H2O + H+ + tetrahydrodipicolinate | cytosol | 3.5.99.- | - | -
2,3,4,5-Tetrahydrodipicolinate:NADP+ oxidoreductase | NADP + tetrahydrodipicolinate <-> NADPH + H+ + Dihydrodipicolinate | cytosol | 1.3.1.26 | WP_068720150.1 | -
Acetyl-CoA:L-2,3,4,5-tetrahydrodipicolinate N2-acetyltransferase | H2O + Acetyl-CoA + tetrahydrodipicolinate -> CoA + L-2-Acetamido-6-oxopimelate | cytosol | 2.3.1.89 | - | -
Acetyl-L,L-diaminopimelate aminotransferase | L-2-Acetamido-6-oxopimelate + L-Glutamate -> N-acetyl-LL-2,6-diaminopimelate + 2-Oxoglutarate | cytosol | 2.6.1.- | - | -
LL-2,6-diaminoheptanedioate:2-oxoglutarate aminotransferase | 2-Oxoglutarate + LL-2,6-Diaminopimelate -> tetrahydrodipicolinate + H2O + L-Glutamate + H+ | cytosol | 2.6.1.83 | WP_068720185.1 | -
N6-Acetyl-LL-2,6-diaminoheptanedioate amidohydrolase | H2O + N-acetyl-LL-2,6-diaminopimelate -> Acetate + LL-2,6-Diaminopimelate | cytosol | 3.5.1.47 | - | -
LL-2,6-Diaminoheptanedioate 2-epimerase | LL-2,6-Diaminopimelate <-> meso-2,6-Diaminopimelate | cytosol | 5.1.1.7 | WP_156439903.1 | -
UDP-N-acetylmuramoyl-L-alanyl-D-glutamate:(L)-meso-2,6-diaminoheptanedioate gamma-ligase (ADP-forming) | UDP-N-acetylmuramoyl-L-alanyl-D-glutamate + ATP + meso-2,6-Diaminopimelate -> UDP-N-acetylmuramoyl-L-alanyl-D-gamma-glutamyl-meso-2-6-diaminopimelate + ADP + Phosphate + H+ | cytosol | 6.3.2.13 | WP_068721419.1 | -
UDP-N-acetylmuramoyl-L-alanyl-D-glutamyl-meso-2,6-diaminoheptanedioate:D-alanyl-D-alanine ligase(ADP-forming) | ATP + Ala-Ala + UDP-N-acetylmuramoyl-L-alanyl-D-gamma-glutamyl-meso-2-6-diaminopimelate -> ADP + Phosphate + H+ + UDP-N-acetylmuramoyl-L-alanyl-D-glutamyl-6-carboxy-L-lysyl-D-alanyl- D-alanine | cytosol | 6.3.2.10, 6.3.2.15 | WP_068721416.1 | -
meso-2,6-diaminoheptanedioate carboxy-lyase (L-lysine-forming) | H+ + meso-2,6-Diaminopimelate -> L-Lysine + CO2 | cytosol | 4.1.1.20 | WP_068720064.1 | -